One subsystem of SRR9205746.asm1 (Gibbons-Lab/2021_microbiome_course_data), a genome-scale metabolic model of an organism or community that the file does not name: 6 reactions and 4 genes.
The model file names no subsystems; reactions are grouped by the subsystem or pathway that their identifiers have in BiGG, VMH, KEGG or MetaCyc, so a group may be only a fragment of its pathway.

1. DACL
   4-aminobenzoate-glutamate + H2O + H+ <=> 4-Aminobenzoate + D-Glutamate  (cytosol)

2. Dihydropteroate synthase
   2 Amino 4 hydroxy 6 hydroxymethyl 7 8 dihydropteridine + 4-Aminobenzoate => Dihydropteroate + H2O  (cytosol)
   Genes: k141_301_179

3. Dihydrofolate:NAD+ oxidoreductase, EC 1.5.1.3
   Folate + H+ + NADH => 7,8-Dihydrofolate + NAD+  (cytosol)
   Genes: k141_165_49

4. Dihydroneopterin aldolase
   Dihydroneopterin => 2 Amino 4 hydroxy 6 hydroxymethyl 7 8 dihydropteridine + Glycolaldehyde  (cytosol)
   Genes: k141_173_41 or k141_209_20

5. 5,6,7,8-Tetrahydrofolate:NAD+ oxidoreductase, EC 1.5.1.3
   Folate + 2 H+ + 2 NADH => 2 NAD+ + 5,6,7,8-Tetrahydrofolate  (cytosol)
   Genes: k141_165_49

6. 5,6,7,8-Tetrahydrofolate:NADP+ oxidoreductase, EC 1.5.1.3
   Folate + 2 H+ + 2 NADPH => 2 NADP+ + 5,6,7,8-Tetrahydrofolate  (cytosol)
   Genes: k141_165_49

Subsystem: Folate biosynthesis